# Cardiolipin Biosynthesis CL(18:2(9Z,12Z)/20:4(5Z,8Z,11Z,14Z)/16:1(9Z)/20:3(11Z,14Z,17Z)) (SMP0249926)

Organism: Homo sapiens
Category: Metabolic

## Summary
Cardiolipin (CL) is an important component of the inner mitochondrial membrane where it constitutes about 20% of the total lipid composition. It is essential for the optimal function of numerous enzymes that are involved in mitochondrial energy metabolism (Wikipedia). Cardiolipin biosynthesis occurs mainly in the mitochondria, but there also exists an alternative synthesis route for CDP-diacylglycerol that takes place in the endoplasmic reticulum. This second route may supplement this pathway. All membrane-localized enzymes are coloured dark green in the image. First, dihydroxyacetone phosphate (or glycerone phosphate) from glycolysis is used by the cytosolic enzyme glycerol-3-phosphate dehydrogenase [NAD(+)] to synthesize sn-glycerol 3-phosphate. Second, the mitochondrial outer membrane enzyme glycerol-3-phosphate acyltransferase esterifies an acyl-group to the sn-1 position of sn-glycerol 3-phosphate to form 1-acyl-sn-glycerol 3-phosphate (lysophosphatidic acid or LPA). Third, the enzyme 1-acyl-sn-glycerol-3-phosphate acyltransferase converts LPA into phosphatidic acid (PA or 1,2-diacyl-sn-glycerol 3-phosphate) by esterifying an acyl-group to the sn-2 position of the glycerol backbone. PA is then transferred to the inner mitochondrial membrane to continue cardiolipin synthesis. Fourth, magnesium-dependent phosphatidate cytidylyltransferase catalyzes the conversion of PA into CDP-diacylglycerol. Fifth, CDP-diacylglycerol--glycerol-3-phosphate 3-phosphatidyltransferase synthesizes phosphatidylglycerophosphate (PGP). Sixth, phosphatidylglycerophosphatase and protein-tyrosine phosphatase dephosphorylates PGP to form phosphatidylglycerol (PG). Last, cardiolipin synthase catalyzes the synthesis of cardiolipin by transferring a phosphatidyl group from a second CDP-diacylglycerol to PG. It requires a divalent metal cation cofactor.

## Reactions among these elements
1. Dihydroxyacetone phosphate + NADH => Glycerol 3-phosphate + NAD; catalysed by Glycerol-3-phosphate dehydrogenase [NAD(+)], cytoplasmic (GPD1)
2. Linoleoyl-CoA + Glycerol 3-phosphate => Coenzyme A + LysoPA(18:2(9Z,12Z)/0:0); catalysed by Glycerol-3-phosphate acyltransferase (GPAM), glycerol-3-phosphate acyltransferase
3. LysoPA(18:2(9Z,12Z)/0:0) + Arachidonyl-CoA => PA(18:2(9Z,12Z)/20:4(5Z,8Z,11Z,14Z)) + Coenzyme A; catalysed by 1-Acyl-sn-glycerol-3-phosphate acyltransferase epsilon (AGPAT5)
4. Cytidine triphosphate + PA(18:2(9Z,12Z)/20:4(5Z,8Z,11Z,14Z)) => Pyrophosphate + CDP-DG(18:2(9Z,12Z)/20:4(5Z,8Z,11Z,14Z)); catalysed by Phosphatidate cytidylyltransferase 2 (CDS2)
5. CDP-DG(18:2(9Z,12Z)/20:4(5Z,8Z,11Z,14Z)) + Glycerol 3-phosphate => PGP(18:2(9Z,12Z)/20:4(5Z,8Z,11Z,14Z)) + Cytidine monophosphate; catalysed by CDP-diacylglycerol--glycerol-3-phosphate 3-phosphatidyltransferase, mitochondrial (PGS1)

## Proteins
Glycerol-3-phosphate dehydrogenase [NAD(+)], cytoplasmic (GPD1, P21695); 1-Acyl-sn-glycerol-3-phosphate acyltransferase epsilon (AGPAT5, Q9NUQ2); Phosphatidate cytidylyltransferase 2 (CDS2, O95674); CDP-diacylglycerol--glycerol-3-phosphate 3-phosphatidyltransferase, mitochondrial (PGS1, Q32NB8); Phosphatidylglycerophosphatase and protein-tyrosine phosphatase 1 (PTPMT1, Q8WUK0); Cardiolipin synthase (CRLS1, Q9UJA2); Glycerol-3-phosphate acyltransferase

## Genes in the diagram
GPAM

## Metabolites
Arachidonyl-CoA; CDP-DG(18:2(9Z,12Z)/20:4(5Z,8Z,11Z,14Z)); Coenzyme A; Cytidine monophosphate; Cytidine triphosphate; Dihydroxyacetone phosphate; Glycerol 3-phosphate; Hydrogen Ion; Linoleoyl-CoA; LysoPA(18:2(9Z,12Z)/0:0); NAD; NADH; PA(18:2(9Z,12Z)/20:4(5Z,8Z,11Z,14Z)); PG(16:0/16:0); PGP(18:2(9Z,12Z)/20:4(5Z,8Z,11Z,14Z)); Phosphate; Pyrophosphate; Water

## References
PMID 16678169, PMID 21173190, PMID 22409430, PMID 18238778, PMID 16460752, PMID 24549054, PMID 7772607, PMID 14702039, PMID 17974005